output_orthofinder_from_HS (PaulineGHG/aucomana): ubiquinol-9 biosynthesis (prokaryotic)
Organism: an organism or community that the file does not name
3 reactions and 3 genes.

reaction | equation | compartment | EC | gene rule | PMID
2.1.1.64-RXN: 3-demethylubiquinone-9 3-O-methyltransferase | S-adenosyl-L-methionine + 3-demethylubiquinol-9 -> H+ + ubiquinol-9 + S-adenosyl-L-homocysteine | cytosol | - | EC042_2472 | -
2.5.1.39-RXN: 4-hydroxybenzoate polyprenyl transferase | all-trans-nonaprenyl diphosphate + 4-Hydroxybenzoate -> 4-hydroxy-3-nonaprenylbenzoate + diphosphate | cytosol | - | EC042_4409 | -
RXN-9239: 2-polyprenylphenol 6-hydroxylase | 2-nonaprenylphenol + dioxygen + NADPH + H+ -> 3-(all-trans-nonaprenyl)benzene-1,2-diol + H2O + NADP+ | cytosol | - | EC042_4215 | -